A KEGG organism pathway
Organism: Terrisporobacter petrolearius (Prokaryotes > Bacteria > Clostridia > Terrisporobacter)
Genes are placed on KEGG's reference pathway by orthology. The organism may not use every step.

Reaction sequence 1:
1. alpha-D-Glucose => alpha-D-Glucose 6-phosphate. ATP + alpha-D-Glucose <=> ADP + alpha-D-Glucose 6-phosphate (R01786, EC 2.7.1.2). Catalysed by glucokinase: glcK (TPHSE_07510).
2. alpha-D-Glucose 6-phosphate <=> D-Fructose 6-phosphate (R13199, EC 5.3.1.9). Catalysed by glucose-6-phosphate isomerase: pgi (TPHSE_03520).
3. D-Fructose 6-phosphate => D-Fructose 1,6-bisphosphate. ATP + D-Fructose 6-phosphate <=> ADP + D-Fructose 1,6-bisphosphate (R00756, EC 2.7.1.11). Catalysed by 6-phosphofructokinase 1: pfkA (TPHSE_03090).
4. D-Fructose 1,6-bisphosphate <=> Glycerone phosphate + D-Glyceraldehyde 3-phosphate (R01068, EC 4.1.2.13). Catalysed by fructose-bisphosphate aldolase, class II: ydjI (TPHSE_06310), fbaA (TPHSE_34340), fba (TPHSE_37950).
5. Glycerone phosphate <=> D-Glyceraldehyde 3-phosphate. D-Glyceraldehyde 3-phosphate <=> Glycerone phosphate (R01015, EC 5.3.1.1). Catalysed by triosephosphate isomerase (TIM): tpiA (TPHSE_04240).
6. D-Glyceraldehyde 3-phosphate <=> 3-Phospho-D-glyceroyl phosphate. D-Glyceraldehyde 3-phosphate + Orthophosphate + NAD+ <=> 3-Phospho-D-glyceroyl phosphate + NADH + H+ (R01061, EC 1.2.1.12, 1.2.1.59). Catalysed by glyceraldehyde 3-phosphate dehydrogenase (phosphorylating): gap_1 (TPHSE_04220); glyceraldehyde-3-phosphate dehydrogenase (NAD(P)+) (phosphorylating): gap_2 (TPHSE_16210). Alternatively: D-Glyceraldehyde 3-phosphate + Orthophosphate + NADP+ <=> 3-Phospho-D-glyceroyl phosphate + NADPH + H+ (R01063, EC 1.2.1.59). Catalysed by glyceraldehyde-3-phosphate dehydrogenase (NAD(P)+) (phosphorylating): gap_2.
7. 3-Phospho-D-glyceroyl phosphate <=> 3-Phospho-D-glycerate. ATP + 3-Phospho-D-glycerate <=> ADP + 3-Phospho-D-glyceroyl phosphate (R01512, EC 2.7.2.3). Catalysed by phosphoglycerate kinase: pgk (TPHSE_04230).
8. 3-Phospho-D-glycerate <=> 2-Phospho-D-glycerate. 2-Phospho-D-glycerate <=> 3-Phospho-D-glycerate (R01518, EC 5.4.2.12). Catalysed by 2,3-bisphosphoglycerate-independent phosphoglycerate mutase: gpmI (TPHSE_04250).
9. 2-Phospho-D-glycerate <=> Phosphoenolpyruvate. 2-Phospho-D-glycerate <=> Phosphoenolpyruvate + H2O (R00658, EC 4.2.1.11). Catalysed by enolase 1/2/3: eno (TPHSE_04260).
10. Phosphoenolpyruvate => Pyruvate. ATP + Pyruvate <=> ADP + Phosphoenolpyruvate (R00200, EC 2.7.1.40). Catalysed by pyruvate kinase: pyk_1 (TPHSE_03100), pyk_2 (TPHSE_04270).

Reaction sequence 2:
1. CO2 <=> CO. CO + H2O + 2 Oxidized ferredoxin <=> CO2 + 2 Reduced ferredoxin + 2 H+ (R07157, EC 1.2.7.4). Catalysed by anaerobic carbon-monoxide dehydrogenase iron sulfur subunit: padI (TPHSE_11900); anaerobic carbon-monoxide dehydrogenase catalytic subunit: cooS1 (TPHSE_11890), acsA (TPHSE_37400).
2. From the substrate of step 1: CO2 => Formate. CO2 + Hydrogen <=> Formate (R12754, EC 1.17.98.5). Catalysed by formate dehydrogenase (hydrogenase) / hydrogen-dependent carbon dioxide reductase: fdhF (TPHSE_03000); iron hydrogenase HydA2: hndD_1 (TPHSE_02980); FeS-containing electron transfer protein: hyfA_1 (TPHSE_02970), hyfA_2 (TPHSE_02990).
3. Formate + Tetrahydrofolate => 10-Formyltetrahydrofolate. Tetrahydrofolate + Formate + ATP <=> ADP + Orthophosphate + 10-Formyltetrahydrofolate (R00943, EC 6.3.4.3). Catalysed by formate--tetrahydrofolate ligase: fhs_1 (TPHSE_36120), fhs_2 (TPHSE_37380).
4. 10-Formyltetrahydrofolate => 5,10-Methenyltetrahydrofolate. 5,10-Methenyltetrahydrofolate + H2O <=> 10-Formyltetrahydrofolate + H+ (R01655, EC 3.5.4.9). Catalysed by methylenetetrahydrofolate dehydrogenase (NADP+) / methenyltetrahydrofolate cyclohydrolase: folD_1 (TPHSE_36270), folD_2 (TPHSE_37360); methenyltetrahydrofolate cyclohydrolase: fchA_1 (TPHSE_19990), fchA_2 (TPHSE_33720), fchA_3 (TPHSE_37370).
5. 5,10-Methenyltetrahydrofolate => 5,10-Methylenetetrahydrofolate. 5,10-Methylenetetrahydrofolate + NADP+ <=> 5,10-Methenyltetrahydrofolate + NADPH (R01220, EC 1.5.1.5). Catalysed by methylenetetrahydrofolate dehydrogenase (NADP+) / methenyltetrahydrofolate cyclohydrolase: folD_1, folD_2.
6. 5,10-Methylenetetrahydrofolate => 5-Methyltetrahydrofolate. 5-Methyltetrahydrofolate + NAD+ <=> 5,10-Methylenetetrahydrofolate + NADH + H+ (R07168, EC 1.5.1.54). Catalysed by methylenetetrahydrofolate reductase (NADH): metF (TPHSE_37340).
7. CO + 5-Methyltetrahydrofolate => Tetrahydrofolate + Acetyl-CoA. 5-Methyltetrahydrofolate + Co(I) corrinoid protein + H+ <=> Methyl-Co(III) corrinoid protein + Tetrahydrofolate (R02289, EC 2.1.1.258). Catalysed by 5-methyltetrahydrofolate corrinoid/iron sulfur protein methyltransferase: acsE (TPHSE_37290). Then: Acetyl-CoA + Co(I) corrinoid protein + H+ <=> CO + Methyl-Co(III) corrinoid protein + CoA (R08433, EC 2.3.1.169). Catalysed by acetyl-CoA synthase: acsB (TPHSE_37280). Alternatively: Tetrahydrofolate + Acetyl-CoA <=> 5-Methyltetrahydrofolate + CoA + CO (R10243, EC 2.1.1.258, 2.3.1.169). Catalysed by acetyl-CoA decarbonylase/synthase, CODH/ACS complex subunit delta: acsD (TPHSE_37310); acetyl-CoA decarbonylase/synthase, CODH/ACS complex subunit gamma: acsC (TPHSE_37300); acetyl-CoA synthase: acsB; 5-methyltetrahydrofolate corrinoid/iron sulfur protein methyltransferase: acsE.

Reaction sequence 3:
1. D-Fructose 6-phosphate + D-Glyceraldehyde 3-phosphate <=> D-Erythrose 4-phosphate + D-Xylulose 5-phosphate (R01067, EC 2.2.1.1). Catalysed by transketolase: aptA_1 (TPHSE_02610), aptB_1 (TPHSE_02620), aptB_2 (TPHSE_39760), aptA_2 (TPHSE_39770).
2. D-Erythrose 4-phosphate + D-Fructose 6-phosphate <=> Sedoheptulose 7-phosphate + D-Glyceraldehyde 3-phosphate. Sedoheptulose 7-phosphate + D-Glyceraldehyde 3-phosphate <=> D-Erythrose 4-phosphate + D-Fructose 6-phosphate (R08575, EC 2.2.1.2). Catalysed by transaldolase: tal_1 (TPHSE_15310), tal_2 (TPHSE_39750).
3. Sedoheptulose 7-phosphate + D-Glyceraldehyde 3-phosphate <=> D-Ribose 5-phosphate + D-Xylulose 5-phosphate (R01641, EC 2.2.1.1). Catalysed by transketolase: aptA_1, aptB_1, aptB_2, aptA_2.
4. D-Xylulose 5-phosphate <=> D-Ribulose 5-phosphate. D-Ribulose 5-phosphate <=> D-Xylulose 5-phosphate (R01529, EC 5.1.3.1). Catalysed by ribulose-phosphate 3-epimerase: rpe (TPHSE_30140).
5. D-Ribulose 5-phosphate <=> D-Ribose 5-phosphate. D-Ribose 5-phosphate <=> D-Ribulose 5-phosphate (R01056, EC 5.3.1.6). Catalysed by ribose 5-phosphate isomerase B: ywlF (TPHSE_02450).

Reaction sequence 4:
1. L-Serine => O-Acetyl-L-serine. L-Serine + Acetyl-CoA <=> O-Acetyl-L-serine + CoA (R00586, EC 2.3.1.30). Catalysed by serine O-acetyltransferase: cysE (TPHSE_16890).
2. O-Acetyl-L-serine + Hydrogen sulfide => L-Cysteine. O-Acetyl-L-serine + Hydrogen sulfide <=> L-Cysteine + Acetate (R00897, EC 2.5.1.47). Catalysed by cysteine synthase: cysK (TPHSE_16880).

Reaction sequence 5:
1. Acetyl-CoA <=> Acetyl phosphate. Acetyl-CoA + Orthophosphate <=> CoA + Acetyl phosphate (R00230, EC 2.3.1.8). Catalysed by putative phosphotransacetylase: pduL (TPHSE_10820).
2. Acetyl phosphate <=> Acetate. ATP + Acetate <=> ADP + Acetyl phosphate (R00315, EC 2.7.2.1). Catalysed by acetate kinase: ackA (TPHSE_30030).

Reaction sequence 6 (genes listed for only part of it):
1. CO2 + D-Ribulose 1,5-bisphosphate => 3-Phospho-D-glycerate. Reaction R00024. No gene is listed for this step.
2. 3-Phospho-D-glycerate <=> 3-Phospho-D-glyceroyl phosphate. Reaction R01512 (pgk), as in step 7 of reaction sequence 1.
3. 3-Phospho-D-glyceroyl phosphate <=> D-Glyceraldehyde 3-phosphate. Reaction R01061 (gap_1, gap_2), as in step 6 of reaction sequence 1. Alternatively: Reaction R01063 (gap_2), as in step 6 of reaction sequence 1.
4. D-Glyceraldehyde 3-phosphate <=> Glycerone phosphate. Reaction R01015 (tpiA), as in step 5 of reaction sequence 1.
5. D-Glyceraldehyde 3-phosphate + Glycerone phosphate <=> D-Fructose 1,6-bisphosphate. Reaction R01068 (ydjI, fbaA, fba), as in step 4 of reaction sequence 1.
6. D-Fructose 1,6-bisphosphate => D-Fructose 6-phosphate. D-Fructose 1,6-bisphosphate + H2O <=> D-Fructose 6-phosphate + Orthophosphate (R00762, EC 3.1.3.11). Catalysed by fructose-1,6-bisphosphatase II: glpX (TPHSE_02360).
7. D-Fructose 6-phosphate + D-Glyceraldehyde 3-phosphate <=> D-Erythrose 4-phosphate + D-Xylulose 5-phosphate. Reaction R01067 (aptA_1, aptB_1, aptB_2, aptA_2), as in step 1 of reaction sequence 3.
8. D-Erythrose 4-phosphate + Glycerone phosphate => Sedoheptulose 1,7-bisphosphate. Sedoheptulose 1,7-bisphosphate <=> Glycerone phosphate + D-Erythrose 4-phosphate (R01829, EC 4.1.2.13). Catalysed by fructose-bisphosphate aldolase, class II: ydjI, fbaA, fba.
9. From the product of step 7: D-Erythrose 4-phosphate + D-Fructose 6-phosphate <=> Sedoheptulose 7-phosphate + D-Glyceraldehyde 3-phosphate. Reaction R08575 (tal_1, tal_2), as in step 2 of reaction sequence 3.
10. From the product of step 8: Sedoheptulose 1,7-bisphosphate => Sedoheptulose 7-phosphate. Reaction R01845. No gene is listed for this step.
11. Sedoheptulose 7-phosphate + D-Glyceraldehyde 3-phosphate <=> D-Ribose 5-phosphate + D-Xylulose 5-phosphate. Reaction R01641 (aptA_1, aptB_1, aptB_2, aptA_2), as in step 3 of reaction sequence 3.
12. D-Ribose 5-phosphate <=> D-Ribulose 5-phosphate. Reaction R01056 (ywlF), as in step 5 of reaction sequence 3.
13. From the product of step 11: D-Xylulose 5-phosphate <=> D-Ribulose 5-phosphate. Reaction R01529 (rpe), as in step 4 of reaction sequence 3.
14. D-Ribulose 5-phosphate => D-Ribulose 1,5-bisphosphate. Reaction R01523. No gene is listed for this step.

Reaction sequence 7 (genes listed for only part of it):
1. D-Gluconic acid => 2-Dehydro-3-deoxy-D-gluconate. Reaction R01538. No gene is listed for this step.
2. 2-Dehydro-3-deoxy-D-gluconate => 2-Dehydro-3-deoxy-6-phospho-D-gluconate. ATP + 2-Dehydro-3-deoxy-D-gluconate <=> ADP + 2-Dehydro-3-deoxy-6-phospho-D-gluconate (R01541, EC 2.7.1.45). Catalysed by 2-dehydro-3-deoxygluconokinase: kdgK (TPHSE_09660).
3. 2-Dehydro-3-deoxy-6-phospho-D-gluconate <=> D-Glyceraldehyde 3-phosphate + Pyruvate (R05605, EC 4.1.2.14). Catalysed by 2-dehydro-3-deoxyphosphogluconate aldolase / (4S)-4-hydroxy-2-oxoglutarate aldolase: kdgA (TPHSE_09650).
4. D-Glyceraldehyde 3-phosphate <=> 3-Phospho-D-glyceroyl phosphate. Reaction R01061 (gap_1, gap_2), as in step 6 of reaction sequence 1. Alternatively: Reaction R01063 (gap_2), as in step 6 of reaction sequence 1.
5. 3-Phospho-D-glyceroyl phosphate <=> 3-Phospho-D-glycerate. Reaction R01512 (pgk), as in step 7 of reaction sequence 1.

Reaction sequence 8 (genes listed for only part of it):
1. Propanoyl-CoA => (S)-Methylmalonyl-CoA. Reaction R01859. No gene is listed for this step.
2. (S)-Methylmalonyl-CoA => (R)-Methylmalonyl-CoA. (R)-Methylmalonyl-CoA <=> (S)-Methylmalonyl-CoA (R02765, EC 5.1.99.1). Catalysed by methylmalonyl-CoA/ethylmalonyl-CoA epimerase: epi (TPHSE_06200).
3. (R)-Methylmalonyl-CoA <=> Succinyl-CoA (R00833, EC 5.4.99.2). Catalysed by methylmalonyl-CoA mutase, N-terminal domain: scpA_1 (TPHSE_06170); methylmalonyl-CoA mutase, C-terminal domain: mcm (TPHSE_06180).

Further reactions:
* Acetyl-CoA => Malonyl-CoA. ATP + Acetyl-CoA + HCO3- <=> ADP + Orthophosphate + Malonyl-CoA (R00742, EC 6.4.1.2). Catalysed by acetyl-CoA carboxylase, biotin carboxylase subunit: cfiB (TPHSE_05600), accC (TPHSE_30960); acetyl-CoA carboxylase carboxyl transferase subunit beta: accD (TPHSE_05610); acetyl-CoA carboxylase biotin carboxyl carrier protein: TPHSE_05580, accB (TPHSE_30970).
* Fumarate <=> (S)-Malate. (S)-Malate <=> Fumarate + H2O (R01082, EC 4.2.1.2). Catalysed by fumarate hydratase subunit alpha: ttdA (TPHSE_08760); fumarate hydratase subunit beta: ttdB (TPHSE_08770).
* Acetoacetyl-CoA <=> Acetyl-CoA. 2 Acetyl-CoA <=> CoA + Acetoacetyl-CoA (R00238, EC 2.3.1.9). Catalysed by acetyl-CoA C-acetyltransferase: thlA (TPHSE_34520).
* Acetyl-CoA <=> Pyruvate. 2 Reduced ferredoxin + Acetyl-CoA + CO2 + 2 H+ <=> 2 Oxidized ferredoxin + Pyruvate + CoA (R01196, EC 1.2.7.11). Catalysed by 2-oxoglutarate/2-oxoacid ferredoxin oxidoreductase subunit alpha: korA_1 (TPHSE_09770), korA_2 (TPHSE_38890); 2-oxoglutarate/2-oxoacid ferredoxin oxidoreductase subunit beta: korB_1 (TPHSE_09780), korB_2 (TPHSE_38880).
* (R)-3-Hydroxybutanoyl-CoA <=> Crotonoyl-CoA. (R)-3-Hydroxybutanoyl-CoA <=> Crotonoyl-CoA + H2O (R03027, EC 4.2.1.55). Catalysed by 3-hydroxybutyryl-CoA dehydratase: phaJ (TPHSE_34490).
* (2S)-Ethylmalonyl-CoA <=> (2R)-Ethylmalonyl-CoA (R09979, EC 5.1.99.1). Catalysed by methylmalonyl-CoA/ethylmalonyl-CoA epimerase: epi.
* Pyruvate => Phosphoenolpyruvate. ATP + Pyruvate + Orthophosphate <=> AMP + Phosphoenolpyruvate + Diphosphate (R00206, EC 2.7.9.1). Catalysed by pyruvate, orthophosphate dikinase: ppdK (TPHSE_32450).
* Pyruvate => Oxaloacetate. ATP + Pyruvate + HCO3- <=> ADP + Orthophosphate + Oxaloacetate (R00344, EC 6.4.1.1). Catalysed by pyruvate carboxylase: pycA (TPHSE_00850).
* Succinyl-CoA <=> 2-Oxoglutarate. 2 Reduced ferredoxin + Succinyl-CoA + CO2 + 2 H+ <=> 2 Oxidized ferredoxin + 2-Oxoglutarate + CoA (R01197, EC 1.2.7.11, 1.2.7.3). Catalysed by 2-oxoglutarate/2-oxoacid ferredoxin oxidoreductase subunit alpha: korA_1, korA_2; 2-oxoglutarate/2-oxoacid ferredoxin oxidoreductase subunit beta: korB_1, korB_2; 2-oxoglutarate ferredoxin oxidoreductase subunit delta: rsxB_7 (TPHSE_38900).
* Glycine => L-Serine. 5,10-Methylenetetrahydrofolate + Glycine + H2O <=> Tetrahydrofolate + L-Serine (R00945, EC 2.1.2.1). Catalysed by glycine hydroxymethyltransferase: glyA_1 (TPHSE_05690), glyA_2 (TPHSE_31130).
* Glycine => Ammonia. Glycine + Tetrahydrofolate + NAD+ <=> 5,10-Methylenetetrahydrofolate + Ammonia + CO2 + NADH + H+ (R01221, EC 1.4.1.27). Catalysed by glycine cleavage system P protein (glycine dehydrogenase) subunit 1: gcvPA (TPHSE_06400); dihydrolipoyl dehydrogenase: lpdA (TPHSE_37330); glycine cleavage system H protein: gcvH (TPHSE_37270).
* Acetyl-CoA => 5-Methyl-5,6,7,8-tetrahydromethanopterin. Acetyl-CoA + 5,6,7,8-Tetrahydromethanopterin <=> CoA + 5-Methyl-5,6,7,8-tetrahydromethanopterin + CO (R09096). Catalysed by acetyl-CoA decarbonylase/synthase, CODH/ACS complex subunit delta: acsD; acetyl-CoA decarbonylase/synthase, CODH/ACS complex subunit gamma: acsC.
* Propanoyl-CoA => Propenoyl-CoA. Electron-transferring flavoprotein + Propanoyl-CoA <=> Reduced electron-transferring flavoprotein + Propenoyl-CoA (R04432, EC 1.3.8.1). Catalysed by butyryl-CoA dehydrogenase: bcd (TPHSE_04290).
* Dimethylamine => 2-(Methylthio)ethanesulfonate. Dimethylamine + Coenzyme M <=> 2-(Methylthio)ethanesulfonate + Methylamine (R09999, EC 2.1.1.247, 2.1.1.249). Catalysed by dimethylamine corrinoid protein: glmS_3 (TPHSE_26740).
* Glycine + Lipoylprotein <=> [Protein]-S8-aminomethyldihydrolipoyllysine + CO2 (R03425, EC 1.4.4.2). Catalysed by glycine cleavage system P protein (glycine dehydrogenase) subunit 1: gcvPA.
* Dihydrolipoylprotein => Lipoylprotein. Dihydrolipoylprotein + NAD+ <=> Lipoylprotein + NADH + H+ (R03815, EC 1.8.1.4). Catalysed by dihydrolipoyl dehydrogenase: lpdA.
* O-Phospho-L-serine => L-Serine. O-Phospho-L-serine + H2O <=> L-Serine + Orthophosphate (R00582, EC 3.1.3.3). Catalysed by phosphoserine phosphatase: pspA_2 (TPHSE_11710), pspA_4 (TPHSE_21220).
* Isocitrate <=> 2-Oxoglutarate. Isocitrate + NAD+ <=> 2-Oxoglutarate + CO2 + NADH + H+ (R00709, EC 1.1.1.41). Catalysed by isocitrate dehydrogenase (NAD+): icd (TPHSE_22850).
* CO => Acetyl-CoA. Acetyl-CoA + Tetrahydrosarcinapterin <=> CoA + 5-Methyl-H4SPT + CO (R10219). Catalysed by acetyl-CoA decarbonylase/synthase, CODH/ACS complex subunit delta: acsD; acetyl-CoA decarbonylase/synthase, CODH/ACS complex subunit gamma: acsC.
* D-Ribose 5-phosphate <=> 5-Phospho-alpha-D-ribose 1-diphosphate. ATP + D-Ribose 5-phosphate <=> AMP + 5-Phospho-alpha-D-ribose 1-diphosphate (R01049, EC 2.7.6.1). Catalysed by ribose-phosphate pyrophosphokinase: prs (TPHSE_02170).
* L-Glutamate => L-threo-3-Methylaspartate. L-threo-3-Methylaspartate <=> L-Glutamate (R00262, EC 5.4.99.1). Catalysed by methylaspartate mutase sigma subunit: glmS_2 (TPHSE_23090); methylaspartate mutase epsilon subunit: glmE (TPHSE_23070).
* Succinyl-CoA <=> Succinate. Succinyl-CoA + Acetate <=> Acetyl-CoA + Succinate (R10343, EC 2.8.3.18). Catalysed by succinyl-CoA:acetate CoA-transferase: cat1 (TPHSE_06160).
* Pyruvate => Acetyl-CoA. Pyruvate + CoA + NAD+ <=> Acetyl-CoA + CO2 + NADH + H+ (R00209, EC 1.2.1.104). Catalysed by dihydrolipoyl dehydrogenase: lpdA; pyruvate dehydrogenase E2 component (dihydrolipoyllysine-residue acetyltransferase): pdhC (TPHSE_24470).
* Succinate semialdehyde <=> 4-Hydroxybutanoic acid. 4-Hydroxybutanoic acid + NAD+ <=> Succinate semialdehyde + NADH + H+ (R01644, EC 1.1.1.61). Catalysed by 4-hydroxybutyrate dehydrogenase: adh1 (TPHSE_02720).
* Crotonoyl-CoA => Butanoyl-CoA. Butanoyl-CoA + NAD+ <=> Crotonoyl-CoA + NADH + H+ (R01171, EC 1.3.1.44). Catalysed by enoyl-[acyl-carrier protein] reductase / trans-2-enoyl-CoA reductase (NAD+): fabV (TPHSE_34480).
* Butanoyl-CoA => Crotonoyl-CoA. Butanoyl-CoA + FAD <=> FADH2 + Crotonoyl-CoA (R01175, EC 1.3.8.1). Catalysed by butyryl-CoA dehydrogenase: bcd.
* 2-Oxoglutarate => Succinyl-CoA. 2-Oxoglutarate + CoA + NAD+ <=> Succinyl-CoA + CO2 + NADH + H+ (R08549, EC 1.2.1.105). Catalysed by dihydrolipoyl dehydrogenase: lpdA.
* alpha-D-Glucose 6-phosphate <=> beta-D-Fructose 6-phosphate (R02740, EC 5.3.1.9). Catalysed by glucose-6-phosphate isomerase: pgi.
* L-Serine => Ammonia + Pyruvate. L-Serine <=> Pyruvate + Ammonia (R00220, EC 4.3.1.17, 4.3.1.19). Catalysed by L-serine dehydratase: sdaA (TPHSE_03940); threonine dehydratase: tdcB_1 (TPHSE_20860), tdcB_2 (TPHSE_36050).
* Formate => CO2. Formate + NAD+ <=> H+ + CO2 + NADH (R00519, EC 1.17.1.9). Catalysed by formate dehydrogenase major subunit: napA (TPHSE_22500).

Name of this pathway: Carbon metabolism - Terrisporobacter petrolearius
KEGG pathway tpet01200
Class: Pathway map

Carbon metabolism is the most basic aspect of life. This map presents an overall view of central carbon metabolism, where the number of carbons is shown for each compound denoted by a circle, excluding a cofactor (CoA, CoM, THF, or THMPT) that is replaced by an asterisk. The map contains carbon utilization pathways of glycolysis (map00010), pentose phosphate pathway (map00030), and citrate cycle (map00020), and six known carbon fixation pathways (map00710 and map00720) as well as some pathways of methane metabolism (map00680). The six carbon fixation pathways are: (1) reductive pentose phosphate cycle (Calvin cycle) in plants and cyanobacteria that perform oxygenic photosynthesis, (2) reductive citrate cycle in photosynthetic green sulfur bacteria and some chemolithoautotrophs, (3) 3-hydroxypropionate bi-cycle in photosynthetic green nonsulfur bacteria, two variants of 4-hydroxybutyrate pathways in Crenarchaeota called (4) hydroxypropionate-hydroxybutyrate cycle and (5) dicarboxylate-hydroxybutyrate cycle, and (6) reductive acetyl-CoA pathway in methanogenic bacteria.

Modules complete in this genome:
* Cysteine biosynthesis, serine => cysteine (M00021)
* Glycolysis, core module involving three-carbon compounds (M00002)
* PRPP biosynthesis, ribose-5P => PRPP (M00005)
* Glycolysis (Embden-Meyerhof pathway), glucose => pyruvate (M00001)
* Reductive acetyl-CoA pathway (Wood-Ljungdahl pathway) (M00377)
* Pentose phosphate pathway, non-oxidative phase, fructose-6P => ribose-5P (M00007)
* Phosphate acetyltransferase-acetate kinase pathway, acetyl-CoA => acetate (M00579)
